Lactobacillus delbrueckii subsp. delbrueckii DSM 20074 = JCM 1012 (Tjmoutinho/Lactobacillus), a genome-scale metabolic model of Lactobacillus delbrueckii subsp. delbrueckii DSM 20074 = JCM 1012: subsystems with one or two reactions
The model file names no subsystems; reactions are grouped by the subsystem or pathway that their identifiers have in BiGG, VMH, KEGG or MetaCyc, so a group may be only a fragment of its pathway.

Limonene and pinene degradation
- H2O + NAD + trans-2-Methyl-5-isopropylhexa-2,5-dienal <-> NADH + 2 H+ + trans-2-Methyl-5-isopropylhexa-2,5-dienoic acid in the cytosol. trans-2-Methyl-5-isopropylhexa-2,5-dienal dehydrogenase (EC 1.2.1.-), encoded by 1423823_._4_._peg_._800.
- H2O + NAD + cis-2-Methyl-5-isopropylhexa-2,5-dienal <-> NADH + 2 H+ + cis-2-Methyl-5-isopropylhexa-2,5-dienoic acid in the cytosol. cis-2-Methyl-5-isopropylhexa-2,5-dienal dehydrogenase (EC 1.2.1.-), encoded by 1423823_._4_._peg_._800.

S-adenosyl-L-methionine cycle I
- S-Ribosylhomocysteine -> Homocysteine + 4-5-dihydroxy-2-3-pentanedione in the cytosol. S-ribosylhomocysteine lyase (EC 4.4.1.21), encoded by 1423823_._4_._peg_._1657.

Methane metabolism
- ATP + D-fructose-6-phosphate <-> ADP + H+ + D-fructose-1,6-bisphosphate in the cytosol. ATP:D-fructose-6-phosphate 1-phosphotransferase (EC 2.7.1.11), encoded by (1423823_._4_._peg_._1179 or 1423823_._4_._peg_._346) or (1423823_._4_._peg_._1551 or 1423823_._4_._peg_._1552).
- D-fructose-1,6-bisphosphate <-> Glycerone-phosphate + Glyceraldehyde3-phosphate in the cytosol. D-fructose-1,6-bisphosphate D-glyceraldehyde-3-phosphate-lyase (glycerone-phosphate-forming) (EC 4.1.2.13), encoded by 1423823_._4_._peg_._989.

homospermidine biosynthesis
- Putrescine + Spermidine <-> 1,3-Propanediamine + Homospermidine in the cytosol. Spermidine:putrescine 4-aminobutyltransferase (propane-1,3-diamine-forming) (EC 2.5.1.44, 2.5.1.45), encoded by 1423823_._4_._peg_._872.

(aminomethyl)phosphonate degradation
- H2O + PPi -> 2 Phosphate + H+ in the cytosol. diphosphate phosphohydrolase (EC 3.6.1.1), encoded by 1423823_._4_._peg_._463.

Tropane, piperidine and pyridine alkaloid biosynthesis
- 2 Putrescine <-> NH3 + Homospermidine in the cytosol. Putrescine:putrescine 4-aminobutyltransferase (ammonia-forming) (EC 2.5.1.44), encoded by 1423823_._4_._peg_._872.

beta-Alanine metabolism
- H2O + N-Acetyl-beta-alanine <-> Acetate + beta-Alanine in the cytosol. N-Acetyl-beta-alanine amidohydrolase (EC 3.5.1.21), encoded by 1423823_._4_._peg_._1740.
- beta-Alanyl-CoA <-> NH3 + Acrylyl-CoA in the cytosol. beta-alanyl-CoA ammonia-lyase (acryloyl-CoA-forming) (EC 4.3.1.6), encoded by 1423823_._4_._peg_._377.

Phosphonate and phosphinate metabolism
- CTP + Ciliatine <-> PPi + H+ + CMPciliatine in the cytosol. CTP:ethanolamine-phosphate cytidylyltransferase (EC 2.7.7.14), encoded by 1423823_._4_._peg_._948.

Phenylalanine, tyrosine and tryptophan biosynthesis
- ATP + Shikimate <-> ADP + H+ + 3-phosphoshikimate in the cytosol. ATP:shikimate 3-phosphotransferase (EC 2.7.1.71), encoded by 1423823_._4_._peg_._981.

Ascorbate and aldarate metabolism
- D-Mucic acid -> H2O + 5-Dehydro-4-deoxy-D-glucarate in the cytosol. galactarate hydro-lyase (5-dehydro-4-deoxy-D-glucarate-forming) (EC 4.2.1.42), encoded by 1423823_._4_._peg_._1347.
- Phosphate + H+ + GDP-L-galactose <-> GDP + L-Galactose 1-phosphate in the cytosol. rxn07493 (EC 2.7.7.-, 2.7.7.69), encoded by 1423823_._4_._peg_._740.

Taurine and hypotaurine metabolism
- ATP + Acetate <-> ADP + Acetylphosphate in the cytosol. ATP:acetate phosphotransferase (EC 2.7.2.1, 2.7.2.15), encoded by 1423823_._4_._peg_._195.
- Phosphate + Acetyl-CoA <-> CoA + Acetylphosphate in the cytosol. acetyl-CoA:phosphate acetyltransferase (EC 2.3.1.8), encoded by 1423823_._4_._peg_._158.

pyruvate fermentation to opines
- H2O + NAD + beta-Alanopine <-> NADH + Pyruvate + H+ + beta-Alanine in the cytosol. N-(D-1-carboxyethyl)-beta-alanine:NAD+ oxidoreductase (beta-alanine-forming) (EC 1.5.1.26), encoded by 1423823_._4_._peg_._305.

Phenylalanine metabolism
- NAD + CoA + Acetaldehyde <-> NADH + Acetyl-CoA + H+ in the cytosol. acetaldehyde:NAD+ oxidoreductase (CoA-acetylating) (EC 1.2.1.10), encoded by 1423823_._4_._peg_._1127 or 1423823_._4_._peg_._422.
- L-Phenylalanine + H+ -> CO2 + Phenethylamine in the cytosol. L-phenylalanine carboxy-lyase (phenylethylamine-forming) (EC 4.1.1.28, 4.1.1.53), encoded by 1423823_._4_._peg_._2026 or 1423823_._4_._peg_._22.

Fatty Acid Degradation
- 2 Acetyl-CoA <-> CoA + Acetoacetyl-CoA in the cytosol. Acetyl-CoA:acetyl-CoA C-acetyltransferase (EC 2.3.1.9), encoded by 1423823_._4_._peg_._391 or 1423823_._4_._peg_._391.
- NAD + 1-Alcohol <-> NADH + H+ + RCHO in the cytosol. primary_alcohol:NAD+ oxidoreductase (EC 1.1.1.1, 1.1.1.71), encoded by 1423823_._4_._peg_._1127 or 1423823_._4_._peg_._422 or 1423823_._4_._peg_._522.

L-proline biosynthesis II (from arginine)
- H2O + 2 H+ + Citrulline <-> CO2 + NH3 + Ornithine in the cytosol. L-Citrulline N5-carbamoyldihydrolase (EC 3.5.1.20), encoded by 1423823_._4_._peg_._440.

poly(ribitol phosphate) wall teichoic acid biosynthesis I (B. subtilis)
- UDP-N-acetyl-D-mannosamine + Undecaprenyl diphospho N-acetyl-glucosamine <-> UDP + N-Acetyl-beta-D-mannosaminyl-1,4-N-acetyl-D- glucosaminyldiphosphoundecaprenol in the cytosol. UDP-N-acetyl-D-mannosamine:N-acetyl-beta-D-glucosaminyldiphosphoundecaprenol beta-1,4-N-acetylmannosaminyltransferase (EC 2.4.1.187), encoded by 1423823_._4_._peg_._1970.

Steroid biosynthesis
- S-Adenosyl-L-methionine + Cycloartenol <-> S-Adenosyl-homocysteine + H+ + 24-Methylenecycloartanol in the cytosol. rxn07312 (EC 2.1.1.41), encoded by 1423823_._4_._peg_._304.
- S-Adenosyl-L-methionine + Zymosterol <-> S-Adenosyl-homocysteine + H+ + Fecosterol in the cytosol. S-Adenosyl-L-methionine:zymosterol C-methyltransferase (EC 2.1.1.41), encoded by 1423823_._4_._peg_._304.

Sphingolipid metabolism
- H2O + Sphingomyelin <-> H+ + Ceramide + Phosphocholine in the cytosol. Sphingomyelin cholinephosphohydrolase (EC 3.1.4.12), encoded by 1423823_._4_._peg_._334.

fructan biosynthesis
- 2 Sucrose <-> D-Glucose + 1F-beta-D-Fructosylsucrose in the cytosol. sucrose:sucrose 1'-beta-D-fructosyltransferase (EC 2.4.1.99), encoded by 1423823_._4_._peg_._1852.

glycerol degradation I
- Glycerol [cytosol] <-> Glycerol [extracellular]. glycerol transport in/out via diffusion reversible, encoded by 1423823_._4_._peg_._1351 or 1423823_._4_._peg_._1625.

citrate lyase activation
- ATP + Dephospho-CoA <-> Adenine + 2'-(5''-triphosphoribosyl)-3'-dephospho-CoA in the cytosol. ATP:3'-dephospho-CoA 5-triphosphoribosyltransferase (EC 2.4.2.52, 2.7.8.25), encoded by 1423823_._4_._peg_._212.

Clavulanic acid biosynthesis
- L-Arginine + Glyceraldehyde3-phosphate <-> Phosphate + H+ + L-N2-(2-Carboxyethyl)arginine in the cytosol. rxn03762 (EC 2.5.1.66), encoded by 1423823_._4_._peg_._1882.

Carbon fixation in photosynthetic organisms
- Sedoheptulose 1,7-bisphosphate <-> Glycerone-phosphate + D-Erythrose4-phosphate in the cytosol. Sedoheptulose 1,7-bisphosphate D-glyceraldehyde-3-phosphate-lyase (EC 4.1.2.-, 4.1.2.13), encoded by 1423823_._4_._peg_._989.
- Phosphate + D-fructose-6-phosphate -> H2O + Acetylphosphate + D-Erythrose4-phosphate in the cytosol. D-fructose-6-phosphate D-erythrose-4-phosphate-lyase (adding phosphate; acetyl-phosphate-forming) (EC 4.1.2.22), encoded by 1423823_._4_._peg_._53.

Synthesis and degradation of ketone bodies
- H2O + Acetyl-CoA + Acetoacetyl-CoA -> CoA + H+ + HMG-CoA in the cytosol. acetyl-CoA:acetoacetyl-CoA C-acetyltransferase (thioester-hydrolysing, carboxymethyl-forming) (EC 2.3.3.10, 4.1.3.5), encoded by 1423823_._4_._peg_._393.

Ether lipid metabolism
- CMP + 2 H+ + Plasmenylethanolamine <-> CDPethanolamine + 1-Alkenyl-2-acylglycerol in the cytosol. rxn07261 (EC 2.7.8.1), encoded by 1423823_._4_._peg_._249.
- CDPethanolamine + 1-Alkyl-2-acylglycerol <-> CMP + 2 H+ + 1-Alkyl-2-acylglycerophosphoethanolamine in the cytosol. CDPethanolamine:1-alkyl-2-acylglycerol ethanolaminephosphotransferase (EC 2.7.8.1), encoded by 1423823_._4_._peg_._249.

succinoglycan biosynthesis
- UDP-galactose + Undecaprenylphosphate <-> UMP + alpha-D-Galactosyl-diphosphoundecaprenol in the cytosol. UDP galactose:undecaprenyl-phosphate galactose phosphotransferase (EC 2.7.8.6), encoded by 1423823_._4_._peg_._1375.

Polycyclic aromatic hydrocarbon degradation
- H2O + NAD + 1-Hydroxy-2-naphthaldehyde <-> NADH + 2 H+ + 1-Hydroxy-2-naphthoate in the cytosol. rxn03921 (EC 1.2.1.-), encoded by 1423823_._4_._peg_._800.
- H2O + NAD + o-Formylbenzoic acid <-> NADH + 2 H+ + Phthalate in the cytosol. 2-formylbenzoate:NAD+ oxidoreductase (EC 1.2.1.78), encoded by 1423823_._4_._peg_._800.

Lysine degradation
- 2-Oxo-6-aminocaproate -> H2O + H+ + delta1-Piperideine-2-carboxylate in the cytosol. 6-Amino-2-oxohexanoate cyclation, no gene assigned.
- H2O + NADP + Lysopine <-> NADPH + Pyruvate + L-Lysine + H+ in the cytosol. N2-(D-1-carboxylethyl)-L-lysine:NADP+ oxidoreductase (L-lysine-forming) (EC 1.5.1.16), encoded by 1423823_._4_._peg_._340.

Butanoate metabolism
- ACTN <-> (S)-Acetoin in the cytosol. (R)-Acetoin racemase (EC 5.1.2.4), encoded by 1423823_._4_._peg_._49.

rubber biosynthesis
- Isopentenyldiphosphate + Farnesyldiphosphate -> PPi + H+ + trans,trans,cis-Geranylgeranyl diphosphate in the cytosol. Farnesyl diphosphate:Isopentenyl diphosphate farnesyl cistransferase (EC 2.5.1.-), encoded by 1423823_._4_._peg_._793.

Nitrogen metabolism
- H2O + NADP + Nitrite <-> NADPH + H+ + Nitrate in the cytosol. nitrite:NADP+ oxidoreductase (EC 1.7.1.2, 1.7.1.3), encoded by 1423823_._4_._peg_._1811.

sophoraflavanone G biosynthesis
- DMAPP + Leachianone G <-> PPi + H+ + Sophoraflavanone G in the cytosol. dimethylallyl-diphosphate:leachianone-G 2''-dimethylallyltransferase (EC 2.5.1.71), encoded by 1423823_._4_._peg_._924.

heterolactic fermentation
- NAD + 6-Phospho-D-gluconate <-> NADH + CO2 + D-Ribulose5-phosphate in the cytosol. rxn11040 (EC 1.1.1.343, 1.1.1.44), encoded by 1423823_._4_._peg_._1559.

ATP biosynthesis
- ADP [cytosol] + Phosphate [cytosol] + 4 H+ [extracellular] <-> H2O [cytosol] + ATP [cytosol] + 3 H+ [cytosol]. F(1)-ATPase (EC 3.6.3.14, 7.1.2.2), encoded by 1423823_._4_._peg_._216 and 1423823_._4_._peg_._217 and 1423823_._4_._peg_._218 and 1423823_._4_._peg_._219 and 1423823_._4_._peg_._220.

D-Alanine metabolism
- L-Alanine <-> D-Alanine in the cytosol. alanine racemase (EC 5.1.1.1), encoded by 1423823_._4_._peg_._1887 or 1423823_._4_._peg_._1417.
- ATP + 2 D-Alanine -> ADP + Phosphate + H+ + Ala-Ala in the cytosol. D-AlanineD-Alanine ligase (ADP-forming) (EC 6.3.2.4), no gene assigned.

Citrate cycle (TCA cycle)
- L-Malate <-> H2O + Fumarate in the cytosol. (S)-malate hydro-lyase (fumarate-forming) (EC 4.2.1.2), encoded by 1423823_._4_._peg_._1467.

Lipopolysaccharide biosynthesis
- CTP + KDO -> PPi + H+ + CMP-KDO in the cytosol. CTP:3-deoxy-D-manno-octulosonate cytidylyltransferase (EC 2.7.7.38), encoded by 1423823_._4_._peg_._792.

superpathway of methylglyoxal degradation
- D-Lactate + Ubiquinone-8 -> Pyruvate + Ubiquinol-8 in the cytosol. D-lactate dehydrogenase (EC 1.1.-.-, 1.1.2.4, 1.1.5.-), encoded by 1423823_._4_._peg_._1388 or 1423823_._4_._peg_._1653 or 1423823_._4_._peg_._301 or 1423823_._4_._peg_._482.

dibenzothiophene desulfurization
- H2O + 2'-Hydroxybiphenyl-2-sulfinate <-> Sulfite + 2-Biphenylol in the cytosol. 2'-hydroxybiphenyl-2-sulfinate sulfohydrolase (EC 3.13.1.3), encoded by 1423823_._4_._peg_._1729.

Carotenoid biosynthesis
- Violaxanthin <-> Neoxanthin in the cytosol. violaxanthin-neoxanthin isomerase (epoxide-opening) (EC 5.3.99.9), encoded by 1423823_._4_._peg_._1152 or 1423823_._4_._peg_._1283 or 1423823_._4_._peg_._1776.
- 9'-cis-Neoxanthin <-> 9-cis-Violaxanthin in the cytosol. violaxanthin-neoxanthin isomerase (epoxide-opening) (EC 5.3.99.9), encoded by 1423823_._4_._peg_._1152 or 1423823_._4_._peg_._1283 or 1423823_._4_._peg_._1776.

Cyanoamino acid metabolism
- (Z)-Phenylacetaldehyde oxime <-> H2O + Benzyl cyanide in the cytosol. (Z)-phenylacetaldehyde-oxime hydro-lyase (EC 4.99.1.7), encoded by 1423823_._4_._peg_._1887.

Metabolism of xenobiotics by cytochrome P450
- NADH + H+ + Chloral hydrate <-> H2O + NAD + Trichloroethanol in the cytosol. Trichloroethanol:NAD+ oxidoreductase (EC 1.1.1.1), encoded by 1423823_._4_._peg_._1127 or 1423823_._4_._peg_._422 or 1423823_._4_._peg_._522.

Glycosphingolipid biosynthesis - ganglio series
- CMP-N-acetylneuraminate + GM3 <-> CMP + H+ + GD3 in the cytosol. CMP-N-acetylneuraminate:alpha-N-acetylneuraminyl-2,3-beta-D-galactoside alpha-2,8-N-acetylneuraminyltransferase (EC 2.4.99.8), encoded by 1423823_._4_._peg_._861.

L-methionine salvage from L-homocysteine
- Homocysteine + S-Methyl-L-methionine <-> 2 L-Methionine + H+ in the cytosol. S-methylmethionine homocysteine transmethylase (EC 2.1.1.10), encoded by 1423823_._4_._peg_._1842.

vicianin bioactivation
- Mandelonitrile + Vicianose <-> H2O + (R)-Vicianin in the cytosol. rxn02604 (EC 3.2.1.119), encoded by 1423823_._4_._peg_._1218.

L-lysine biosynthesis V
- NADPH + H+ + N2-Acetyl-L-aminoadipyl-delta-phosphate -> NADP + Phosphate + N2-Acetyl-L-aminoadipate semialdehyde in the cytosol. rxn04658 (EC 1.2.1.-), encoded by 1423823_._4_._peg_._800.

Drug metabolism - other enzymes
- PRPP + 5-FU <-> PPi + 5-Fluorouridine monophosphate in the cytosol. 5-fluorouridine monophosphate:diphosphate phospho-alpha-D-ribosyl-transferase (EC 2.4.2.10), encoded by 1423823_._4_._peg_._884.
- H2O + H+ + 5'-Deoxy-5-fluorocytidine <-> NH3 + Doxifluridine in the cytosol. 5'-deoxy-5-fluorocytidine aminohydrolase (EC 3.5.4.5), encoded by 1423823_._4_._peg_._864.

C5-Branched dibasic acid metabolism
- CO2 + 2-Oxobutyrate <-> H+ + Methyloxaloacetate in the cytosol. methyloxaloacetate carboxy-lyase (2-oxobutanoate-forming) (EC 4.1.1.3), encoded by 1423823_._4_._peg_._468.

sedoheptulose bisphosphate bypass
- ATP + Sedoheptulose7-phosphate <-> ADP + H+ + Sedoheptulose 1,7-bisphosphate in the cytosol. ATP:Sedoheptulose 7-phosphate 1-phosphotransferase (EC 2.7.1.11), encoded by (1423823_._4_._peg_._1179 or 1423823_._4_._peg_._346) or (1423823_._4_._peg_._1551 or 1423823_._4_._peg_._1552).

pentose phosphate pathway (oxidative branch) I
- NADP + D-glucose-6-phosphate <-> NADPH + H+ + 6-phospho-D-glucono-1-5-lactone in the cytosol. D-glucose-6-phosphate:NADP+ 1-oxidoreductase (EC 1.1.1.363, 1.1.1.49), encoded by 1423823_._4_._peg_._1037.

superpathway of pentose and pentitol degradation
- D-Arabinonate <-> H2O + 2-Dehydro-3-deoxy-D-xylonate in the cytosol. D-Arabinonate hydro-lyase (EC 4.2.1.5), encoded by 1423823_._4_._peg_._918 or 1423823_._4_._peg_._919.

L-isoleucine degradation I
- NAD + CoA + 3MOP -> NADH + CO2 + 2-Methylbutyryl-CoA in the cytosol. (S)-3-methyl-2-oxopentanoate:NAD+ 2-oxidoreductase (CoA-methylbutanoylating) (EC 1.2.1.-, 1.2.1.25), no gene assigned.

superpathway of chorismate metabolism
- 1-4-Dihydroxy-2-naphthoate + Farnesylfarnesylgeraniol -> CO2 + PPi + 2-Demethylmenaquinol 8 in the cytosol. 1,4-dihydroxy-2-naphthoate octaprenyltransferase (EC 2.5.1.74), no gene assigned.

L-leucine degradation I
- NAD + CoA + 4MOP -> NADH + CO2 + Isovaleryl-CoA in the cytosol. 4-methyl-2-oxopentanoate:NAD+ oxidoreductase (CoA-mehtylpropanoylating) (EC 1.2.1.25), no gene assigned.

enterobacterial common antigen biosynthesis
- UDP-N-acetylglucosamine + Undecaprenylphosphate -> UMP + Undecaprenyl diphospho N-acetyl-glucosamine in the cytosol. UDP-N-acetyl-D-glucosamine:undecaprenyl-phosphate N-acetyl-D-glucosamine phosphotransferase (EC 2.7.8.33), no gene assigned.

glycine betaine biosynthesis IV (from glycine)
- S-Adenosyl-homocysteine + H+ + BET -> S-Adenosyl-L-methionine + Dimethylglycine in the cytosol. S-adenosyl-L-methionine:N,N-dimethylglycine N-methyltransferase (EC 2.1.1.-, 2.1.1.157, 2.1.1.161), no gene assigned.
- S-Adenosyl-homocysteine + H+ + Dimethylglycine -> S-Adenosyl-L-methionine + Sarcosine in the cytosol. S-adenosyl-L-methionine:sarcosine N-methyltransferase (EC 2.1.1.-, 2.1.1.156, 2.1.1.157), no gene assigned.